BA (cumbof/muODE): ansatrienin biosynthesis
Organism: an organism or community that the file does not name
6 reactions and 2 genes.

1. alanine racemase (rxn00283_c0), EC 5.1.1.10, 5.1.1.1
   L-Alanine <-> D-Alanine  (cytosol)
   Genes: AP009256_1_513 or AP009256_1_656

2. glutamine racemase (rxn00417_c0), EC 5.1.1.10, 5.1.1.1
   L-Glutamine <-> D-Glutamine  (cytosol)
   Genes: AP009256_1_513 or AP009256_1_656

3. serine racemase (rxn00425_c0), EC 5.1.1.10, 5.1.1.1
   L-Serine <-> D-Serine  (cytosol)
   Genes: AP009256_1_513 or AP009256_1_656

4. ornithine racemase (rxn00472_c0), EC 5.1.1.10, 5.1.1.1
   Ornithine <-> D-Ornithine  (cytosol)
   Genes: AP009256_1_513 or AP009256_1_656

5. 2-Amino-3-mercaptopropionic acid racemase (rxn00652_c0), EC 5.1.1.10, 5.1.1.1
   L-Cysteine <-> D-Cysteine  (cytosol)
   Genes: AP009256_1_513 or AP009256_1_656

6. amino-acid racemase (rxn05955_c0), EC 5.1.1.10, 5.1.1.1
   L-Amino acid <-> D-Amino acid  (cytosol)
   Genes: AP009256_1_513 or AP009256_1_656

Genes: AP009256_1_513, AP009256_1_656